One subsystem of Mergem of draft translated to metanetx (mergem v1.1.0) (natJimenez/eukaryo_methods), a genome-scale metabolic model of an organism or community that the file does not name: 9 reactions and 827 genes (part 2 of 3).
The model file names no subsystems; reactions are grouped by the subsystem or pathway that their identifiers have in BiGG, VMH, KEGG or MetaCyc, so a group may be only a fragment of its pathway.

(continued) gp_EGV__NINE____SEVEN____FIVE____FOUR____THREE______FOUR____SIX______ONE__ or gp_EGW__ZERO____FOUR____FIVE____FOUR____ONE______FOUR____SIX______ONE__ or gp_EGV__NINE____EIGHT____ONE____SIX____THREE______FOUR____SIX______ONE__ or gp_EGW__ONE____THREE____THREE____SIX____THREE______FOUR____SIX______ONE__ or gp_EGV__NINE____NINE____FOUR____THREE____FOUR______FOUR____SIX______ONE__ or gp_EGV__NINE____THREE____FIVE____ONE____FOUR______FOUR____SIX______ONE__ or gp_EGV__NINE____SEVEN____THREE____FIVE____SIX______FOUR____SIX______ONE__ or gp_EGW__ZERO____SIX____THREE____EIGHT____TWO______FOUR____SIX______ONE__ or gp_EGW__ZERO____NINE____EIGHT____NINE____SIX______FOUR____SIX______ONE__ or gp_EGV__NINE____THREE____FIVE____NINE____TWO______FOUR____SIX______ONE__ or gp_EGW__ZERO____ZERO____ONE____FOUR____ZERO______FOUR____SIX______ONE__ or gp_EGW__ZERO____SEVEN____ONE____EIGHT____FOUR______FOUR____SIX______ONE__ or gp_EGW__ONE____ZERO____TWO____THREE____SIX______FOUR____SIX______ONE__ or gp_EGW__ZERO____EIGHT____FIVE____THREE____THREE______FOUR____SIX______ONE__ or gp_EGV__NINE____THREE____TWO____EIGHT____ONE______FOUR____SIX______ONE__ or gp_EGW__ZERO____ONE____ONE____EIGHT____SIX______FOUR____SIX______ONE__ or gp_EGV__NINE____ONE____SEVEN____EIGHT____EIGHT______FOUR____SIX______ONE__ or gp_EGW__ONE____ZERO____ONE____EIGHT____TWO______FOUR____SIX______ONE__ or gp_EGV__NINE____TWO____ONE____FIVE____SIX______FOUR____SIX______ONE__ or gp_EGW__ZERO____TWO____NINE____ZERO____FOUR______FOUR____SIX______ONE__ or gp_EGW__ZERO____TWO____TWO____ZERO____FIVE______FOUR____SIX______ONE__ or gp_EGV__NINE____FOUR____EIGHT____FIVE____SIX______FOUR____SIX______ONE__ or gp_EGV__NINE____SEVEN____TWO____NINE____NINE______FOUR____SIX______ONE__ or gp_EGV__NINE____FIVE____NINE____NINE____SIX______FOUR____SIX______ONE__ or gp_EGW__ZERO____FOUR____EIGHT____FIVE____THREE______FOUR____SIX______ONE__ or gp_EGV__NINE____FOUR____SIX____THREE____ONE______FOUR____SIX______ONE__ or gp_EGW__ZERO____EIGHT____NINE____ONE____THREE______FOUR____SIX______ONE__ or gp_EGW__ZERO____THREE____FIVE____THREE____ZERO______FOUR____SIX______ONE__ or gp_EGV__NINE____EIGHT____THREE____NINE____EIGHT______FOUR____SIX______ONE__ or gp_EGV__NINE____EIGHT____SIX____TWO____EIGHT______FOUR____SIX______ONE__ or gp_EGW__ONE____FOUR____FIVE____FOUR____NINE______FOUR____SIX______ONE__ or gp_EGW__ZERO____FIVE____FOUR____TWO____FOUR______FOUR____SIX______ONE__ or gp_EGV__NINE____EIGHT____SIX____TWO____FIVE______FOUR____SIX______ONE__ or gp_EGV__NINE____ONE____SIX____SEVEN____NINE______FOUR____SIX______ONE__ or gp_EGV__NINE____SEVEN____THREE____NINE____ONE______FOUR____SIX______ONE__ or gp_EGV__NINE____SIX____ONE____EIGHT____THREE______FOUR____SIX______ONE__ or gp_EGW__ZERO____FOUR____TWO____ONE____FOUR______FOUR____SIX______ONE__ or gp_EGW__ZERO____SEVEN____TWO____ZERO____EIGHT______FOUR____SIX______ONE__ or gp_EGV__NINE____SEVEN____TWO____EIGHT____NINE______FOUR____SIX______ONE__ or gp_EGV__NINE____SIX____TWO____EIGHT____EIGHT______FOUR____SIX______ONE__ or gp_EGW__ZERO____TWO____FIVE____THREE____TWO______FOUR____SIX______ONE__ or gp_EGV__NINE____ONE____SEVEN____SEVEN____THREE______FOUR____SIX______ONE__ or gp_EGV__NINE____FIVE____TWO____SIX____THREE______FOUR____SIX______ONE__ or gp_EGV__NINE____SIX____SIX____FIVE____ZERO______FOUR____SIX______ONE__ or gp_EGW__ONE____ONE____FOUR____THREE____NINE______FOUR____SIX______ONE__ or gp_EGW__ZERO____FOUR____SIX____FIVE____FIVE______FOUR____SIX______ONE__ or gp_EGV__NINE____SIX____SIX____THREE____EIGHT______FOUR____SIX______ONE__ or gp_EGV__NINE____NINE____ZERO____EIGHT____TWO______FOUR____SIX______ONE__ or gp_EGW__ZERO____SEVEN____TWO____ZERO____NINE______FOUR____SIX______ONE__ or gp_EGW__ONE____THREE____FOUR____NINE____FOUR______FOUR____SIX______ONE__ or gp_EGW__ZERO____SEVEN____FIVE____TWO____SEVEN______FOUR____SIX______ONE__ or gp_EGW__ZERO____ZERO____ZERO____FOUR____EIGHT______FOUR____SIX______ONE__ or gp_EGW__ONE____ZERO____FIVE____SEVEN____FIVE______FOUR____SIX______ONE__ or gp_EGW__ZERO____ONE____FIVE____ZERO____TWO______FOUR____SIX______ONE__ or gp_EGV__NINE____FIVE____SIX____FIVE____SEVEN______FOUR____SIX______ONE__ or gp_EGW__ZERO____TWO____NINE____SIX____THREE______FOUR____SIX______ONE__ or gp_EGW__ZERO____EIGHT____THREE____TWO____SIX______FOUR____SIX______ONE__ or gp_EGW__ONE____TWO____FOUR____NINE____ZERO______FOUR____SIX______ONE__ or gp_EGW__ONE____ZERO____SEVEN____ONE____ZERO______FOUR____SIX______ONE__ or gp_EGW__ZERO____EIGHT____FIVE____TWO____FOUR______FOUR____SIX______ONE__ or gp_EGW__ZERO____NINE____SEVEN____FIVE____SEVEN______FOUR____SIX______ONE__ or gp_EGW__ZERO____NINE____ONE____ZERO____EIGHT______FOUR____SIX______ONE__ or gp_EGW__ZERO____FOUR____SEVEN____NINE____EIGHT______FOUR____SIX______ONE__ or gp_EGV__NINE____FIVE____ZERO____ZERO____SIX______FOUR____SIX______ONE__ or gp_EGW__ZERO____FOUR____TWO____FOUR____SEVEN______FOUR____SIX______ONE__ or gp_EGW__ONE____ONE____SIX____ONE____EIGHT______FOUR____SIX______ONE__ or gp_EGW__ONE____ZERO____THREE____ZERO____ONE______FOUR____SIX______ONE__ or gp_EGW__ZERO____FIVE____EIGHT____ZERO____TWO______FOUR____SIX______ONE__ or gp_EGV__NINE____THREE____TWO____SEVEN____EIGHT______FOUR____SIX______ONE__ or gp_EGV__NINE____TWO____ONE____ZERO____FOUR______FOUR____SIX______ONE__ or gp_EGV__NINE____SEVEN____SEVEN____NINE____EIGHT______FOUR____SIX______ONE__ or gp_EGW__ZERO____ZERO____ZERO____FOUR____NINE______FOUR____SIX______ONE__ or gp_EGV__NINE____EIGHT____THREE____THREE____NINE______FOUR____SIX______ONE__ or gp_EGV__NINE____FIVE____TWO____NINE____SEVEN______FOUR____SIX______ONE__ or gp_EGW__ZERO____SEVEN____TWO____FIVE____FIVE______FOUR____SIX______ONE__ or gp_EGV__NINE____FOUR____ZERO____SIX____FOUR______FOUR____SIX______ONE__ or gp_EGV__NINE____ONE____EIGHT____TWO____EIGHT______FOUR____SIX______ONE__ or gp_EGW__ONE____THREE____FOUR____ZERO____EIGHT______FOUR____SIX______ONE__ or gp_EGV__NINE____ONE____TWO____FIVE____EIGHT______FOUR____SIX______ONE__ or gp_EGW__ZERO____SIX____THREE____NINE____NINE______FOUR____SIX______ONE__ or gp_EGV__NINE____ONE____EIGHT____EIGHT____FIVE______FOUR____SIX______ONE__ or gp_EGV__NINE____ONE____THREE____THREE____FIVE______FOUR____SIX______ONE__ or gp_EGV__NINE____SIX____ZERO____TWO____ONE______FOUR____SIX______ONE__ or gp_EGW__ZERO____SIX____NINE____TWO____FOUR______FOUR____SIX______ONE__ or gp_EGW__ZERO____THREE____ZERO____SEVEN____SEVEN______FOUR____SIX______ONE__ or gp_EGW__ZERO____SEVEN____FIVE____SIX____ONE______FOUR____SIX______ONE__ or gp_EGV__NINE____EIGHT____EIGHT____SIX____NINE______FOUR____SIX______ONE__ or gp_EGW__ZERO____EIGHT____FIVE____THREE____SEVEN______FOUR____SIX______ONE__ or gp_EGW__ZERO____THREE____ZERO____SIX____THREE______FOUR____SIX______ONE__ or gp_EGV__NINE____THREE____FOUR____ZERO____ONE______FOUR____SIX______ONE__ or gp_EGV__NINE____FIVE____EIGHT____ZERO____ZERO______FOUR____SIX______ONE__ or gp_EGW__ZERO____THREE____FIVE____NINE____SEVEN______FOUR____SIX______ONE__ or gp_EGW__ZERO____EIGHT____ZERO____FOUR____THREE______FOUR____SIX______ONE__ or gp_EGV__NINE____SEVEN____EIGHT____SEVEN____SEVEN______FOUR____SIX______ONE__ or gp_EGW__ZERO____TWO____TWO____EIGHT____ZERO______FOUR____SIX______ONE__ or gp_EGW__ONE____ONE____TWO____THREE____NINE______FOUR____SIX______ONE__ or gp_EGW__ZERO____EIGHT____EIGHT____THREE____SIX______FOUR____SIX______ONE__ or gp_EGW__ZERO____FIVE____THREE____FOUR____THREE______FOUR____SIX______ONE__ or gp_EGW__ONE____TWO____THREE____EIGHT____FOUR______FOUR____SIX______ONE__ or gp_EGV__NINE____ONE____EIGHT____THREE____ONE______FOUR____SIX______ONE__ or gp_EGV__NINE____SIX____FOUR____TWO____EIGHT______FOUR____SIX______ONE__ or gp_EGV__NINE____FOUR____SEVEN____NINE____ONE______FOUR____SIX______ONE__ or gp_EGW__ONE____ONE____ZERO____SEVEN____FOUR______FOUR____SIX______ONE__ or gp_EGV__NINE____FIVE____ONE____ZERO____FIVE______FOUR____SIX______ONE__ or gp_EGV__NINE____SIX____NINE____TWO____ZERO______FOUR____SIX______ONE__ or gp_EGW__ZERO____FIVE____FIVE____THREE____ZERO______FOUR____SIX______ONE__ or gp_EGV__NINE____SIX____TWO____FOUR____TWO______FOUR____SIX______ONE__ or gp_EGW__ONE____ZERO____NINE____EIGHT____ZERO______FOUR____SIX______ONE__ or gp_EGV__NINE____SEVEN____FIVE____EIGHT____THREE______FOUR____SIX______ONE__ or gp_EGW__ONE____FOUR____THREE____TWO____NINE______FOUR____SIX______ONE__ or gp_EGW__ZERO____THREE____SEVEN____NINE____ZERO______FOUR____SIX______ONE__ or gp_EGW__ZERO____NINE____THREE____TWO____NINE______FOUR____SIX______ONE__ or gp_EGV__NINE____FIVE____TWO____SEVEN____EIGHT______FOUR____SIX______ONE__ or gp_EGV__NINE____FOUR____EIGHT____EIGHT____SEVEN______FOUR____SIX______ONE__ or gp_EGW__ONE____FOUR____FIVE____SEVEN____ZERO______FOUR____SIX______ONE__ or gp_EGW__ZERO____SIX____FOUR____EIGHT____EIGHT______FOUR____SIX______ONE__ or gp_EGV__NINE____ONE____TWO____SEVEN____FOUR______FOUR____SIX______ONE__ or gp_EGW__ONE____ZERO____THREE____FOUR____TWO______FOUR____SIX______ONE__ or gp_EGW__ZERO____THREE____ONE____NINE____THREE______FOUR____SIX______ONE__ or gp_EGW__ZERO____NINE____EIGHT____EIGHT____THREE______FOUR____SIX______ONE__ or gp_EGW__ONE____TWO____SEVEN____TWO____THREE______FOUR____SIX______ONE__ or gp_EGW__ZERO____SIX____THREE____EIGHT____THREE______FOUR____SIX______ONE__ or gp_EGV__NINE____THREE____EIGHT____EIGHT____ZERO______FOUR____SIX______ONE__ or gp_EGV__NINE____ONE____NINE____SEVEN____FIVE______FOUR____SIX______ONE__ or gp_EGV__NINE____FIVE____SIX____SIX____NINE______FOUR____SIX______ONE__ or gp_EGW__ONE____TWO____EIGHT____FOUR____FIVE______FOUR____SIX______ONE__ or gp_EGW__ONE____FIVE____ONE____ONE____EIGHT______FOUR____SIX______ONE__ or gp_EGV__NINE____SEVEN____FIVE____TWO____THREE______FOUR____SIX______ONE__ or gp_EGW__ZERO____ONE____NINE____FIVE____EIGHT______FOUR____SIX______ONE__ or gp_EGV__NINE____NINE____EIGHT____SEVEN____FOUR______FOUR____SIX______ONE__ or gp_EGW__ZERO____FIVE____SEVEN____TWO____SEVEN______FOUR____SIX______ONE__ or gp_EGW__ZERO____SIX____TWO____TWO____FOUR______FOUR____SIX______ONE__ or gp_EGW__ONE____TWO____SEVEN____EIGHT____ONE______FOUR____SIX______ONE__ or gp_EGV__NINE____TWO____NINE____EIGHT____TWO______FOUR____SIX______ONE__ or gp_EGW__ZERO____ZERO____TWO____THREE____ONE______FOUR____SIX______ONE__ or gp_EGW__ZERO____FOUR____SIX____TWO____EIGHT______FOUR____SIX______ONE__ or gp_EGV__NINE____ONE____EIGHT____TWO____SEVEN______FOUR____SIX______ONE__ or gp_EGW__ONE____THREE____SIX____NINE____ZERO______FOUR____SIX______ONE__ or gp_EGV__NINE____THREE____TWO____FOUR____FOUR______FOUR____SIX______ONE__ or gp_EGV__NINE____SEVEN____TWO____TWO____NINE______FOUR____SIX______ONE__ or gp_EGW__ONE____TWO____TWO____ONE____ONE______FOUR____SIX______ONE__ or gp_EGW__ZERO____ONE____THREE____TWO____EIGHT______FOUR____SIX______ONE__ or gp_EGV__NINE____SIX____ZERO____ZERO____SIX______FOUR____SIX______ONE__ or gp_EGV__NINE____FIVE____NINE____ONE____EIGHT______FOUR____SIX______ONE__ or gp_EGV__NINE____SIX____ONE____SEVEN____EIGHT______FOUR____SIX______ONE__ or gp_EGW__ONE____TWO____SIX____ZERO____NINE______FOUR____SIX______ONE__ or gp_EGV__NINE____EIGHT____FIVE____FOUR____THREE______FOUR____SIX______ONE__ or gp_EGV__NINE____THREE____EIGHT____SIX____ZERO______FOUR____SIX______ONE__ or gp_EGW__ZERO____SEVEN____FIVE____SIX____ZERO______FOUR____SIX______ONE__ or gp_EGW__ZERO____THREE____NINE____FOUR____EIGHT______FOUR____SIX______ONE__ or gp_EGV__NINE____NINE____THREE____FOUR____EIGHT______FOUR____SIX______ONE__ or gp_EGV__NINE____EIGHT____THREE____SIX____TWO______FOUR____SIX______ONE__ or gp_EGV__NINE____SEVEN____NINE____ZERO____THREE______FOUR____SIX______ONE__ or gp_EGW__ZERO____ZERO____EIGHT____ONE____TWO______FOUR____SIX______ONE__ or gp_EGW__ZERO____EIGHT____ONE____NINE____SEVEN______FOUR____SIX______ONE__ or gp_EGW__ONE____THREE____FOUR____NINE____TWO______FOUR____SIX______ONE__ or gp_EGW__ONE____TWO____FIVE____ONE____FOUR______FOUR____SIX______ONE__ or gp_EGW__ONE____TWO____NINE____NINE____TWO______FOUR____SIX______ONE__ or gp_EGV__NINE____NINE____FOUR____EIGHT____NINE______FOUR____SIX______ONE__ or gp_EGW__ONE____FOUR____SIX____EIGHT____FIVE______FOUR____SIX______ONE__ or gp_EGW__ZERO____EIGHT____TWO____SEVEN____FOUR______FOUR____SIX______ONE__ or gp_EGV__NINE____NINE____EIGHT____SIX____TWO______FOUR____SIX______ONE__ or gp_EGW__ONE____ONE____FIVE____TWO____EIGHT______FOUR____SIX______ONE__ or gp_EGW__ZERO____SIX____NINE____THREE____NINE______FOUR____SIX______ONE__ or gp_EGW__ONE____ZERO____ZERO____SEVEN____FOUR______FOUR____SIX______ONE__ or gp_EGW__ZERO____EIGHT____EIGHT____EIGHT____SEVEN______FOUR____SIX______ONE__ or gp_EGW__ZERO____SIX____SIX____SEVEN____ZERO______FOUR____SIX______ONE__ or gp_EGW__ZERO____FIVE____EIGHT____SEVEN____ZERO______FOUR____SIX______ONE__ or gp_EGW__ZERO____TWO____TWO____EIGHT____SIX______FOUR____SIX______ONE__ or gp_EGW__ZERO____SEVEN____SIX____FIVE____SEVEN______FOUR____SIX______ONE__ or gp_EGV__NINE____FIVE____ZERO____ZERO____FIVE______FOUR____SIX______ONE__ or gp_EGW__ONE____ONE____EIGHT____TWO____ZERO______FOUR____SIX______ONE__ or gp_EGW__ONE____THREE____EIGHT____SIX____FIVE______FOUR____SIX______ONE__ or gp_EGV__NINE____SEVEN____ZERO____ONE____THREE______FOUR____SIX______ONE__ or gp_EGW__ZERO____ONE____SEVEN____FIVE____NINE______FOUR____SIX______ONE__ or gp_EGW__ONE____ONE____FIVE____ZERO____SIX______FOUR____SIX______ONE__ or gp_EGW__ONE____ZERO____ZERO____TWO____TWO______FOUR____SIX______ONE__ or gp_EGV__NINE____FIVE____SEVEN____ZERO____SEVEN______FOUR____SIX______ONE__ or gp_EGW__ONE____FOUR____SEVEN____EIGHT____NINE______FOUR____SIX______ONE__ or gp_EGW__ZERO____SIX____EIGHT____FOUR____TWO______FOUR____SIX______ONE__ or gp_EGW__ONE____ZERO____SEVEN____SIX____SEVEN______FOUR____SIX______ONE__ or gp_EGW__ZERO____ONE____FOUR____THREE____FOUR______FOUR____SIX______ONE__ or gp_EGV__NINE____NINE____TWO____FIVE____FIVE______FOUR____SIX______ONE__ or gp_EGW__ZERO____EIGHT____SIX____FOUR____ONE______FOUR____SIX______ONE__ or gp_EGV__NINE____ONE____SEVEN____ZERO____TWO______FOUR____SIX______ONE__ or gp_EGV__NINE____NINE____FOUR____EIGHT____ONE______FOUR____SIX______ONE__ or gp_EGW__ZERO____THREE____NINE____EIGHT____FIVE______FOUR____SIX______ONE__ or gp_EGW__ONE____ZERO____EIGHT____FIVE____SEVEN______FOUR____SIX______ONE__ or gp_EGV__NINE____FIVE____SIX____TWO____FIVE______FOUR____SIX______ONE__ or gp_EGV__NINE____FIVE____EIGHT____THREE____ONE______FOUR____SIX______ONE__ or gp_EGW__ZERO____EIGHT____ONE____ZERO____NINE______FOUR____SIX______ONE__ or gp_EGW__ZERO____EIGHT____FOUR____NINE____SEVEN______FOUR____SIX______ONE__ or gp_EGV__NINE____THREE____TWO____ZERO____SEVEN______FOUR____SIX______ONE__ or gp_EGW__ZERO____EIGHT____THREE____ZERO____EIGHT______FOUR____SIX______ONE__ or gp_EGV__NINE____TWO____NINE____NINE____THREE______FOUR____SIX______ONE__ or gp_EGV__NINE____FIVE____THREE____ONE____SEVEN______FOUR____SIX______ONE__ or gp_EGW__ZERO____FIVE____SIX____THREE____NINE______FOUR____SIX______ONE__ or gp_EGW__ZERO____NINE____ONE____TWO____EIGHT______FOUR____SIX______ONE__ or gp_EGV__NINE____THREE____SIX____TWO____ZERO______FOUR____SIX______ONE__ or gp_EGW__ZERO____SEVEN____EIGHT____FIVE____EIGHT______FOUR____SIX______ONE__ or gp_EGW__ZERO____EIGHT____FOUR____THREE____FIVE______FOUR____SIX______ONE__ or gp_EGW__ZERO____SIX____THREE____TWO____FOUR______FOUR____SIX______ONE__ or gp_EGV__NINE____ONE____TWO____TWO____ZERO______FOUR____SIX______ONE__ or gp_EGV__NINE____THREE____TWO____ZERO____SIX______FOUR____SIX______ONE__ or gp_EGV__NINE____FIVE____SEVEN____NINE____SEVEN______FOUR____SIX______ONE__ or gp_EGW__ONE____FIVE____TWO____NINE____SIX______FOUR____SIX______ONE__ or gp_EGW__ZERO____SEVEN____TWO____EIGHT____ONE______FOUR____SIX______ONE__ or gp_EGW__ONE____FIVE____THREE____SEVEN____ONE______FOUR____SIX______ONE__ or gp_EGV__NINE____FIVE____SEVEN____FIVE____ONE______FOUR____SIX______ONE__ or gp_EGW__ONE____ZERO____EIGHT____FIVE____EIGHT______FOUR____SIX______ONE__ or gp_EGW__ZERO____TWO____TWO____ZERO____ZERO______FOUR____SIX______ONE__ or gp_EGV__NINE____SIX____FIVE____EIGHT____ONE______FOUR____SIX______ONE__ or gp_EGW__ZERO____TWO____FIVE____ONE____FIVE______FOUR____SIX______ONE__ or gp_EGW__ONE____ZERO____SEVEN____ONE____EIGHT______FOUR____SIX______ONE__ or gp_EGV__NINE____TWO____SIX____SIX____FIVE______FOUR____SIX______ONE__ or gp_EGW__ZERO____ZERO____SIX____NINE____FOUR______FOUR____SIX______ONE__ or gp_EGV__NINE____SIX____FOUR____FIVE____FIVE______FOUR____SIX______ONE__ or gp_EGV__NINE____SEVEN____EIGHT____SIX____ONE______FOUR____SIX______ONE__ or gp_EGW__ONE____TWO____THREE____NINE____FIVE______FOUR____SIX______ONE__ or gp_EGV__NINE____SIX____SEVEN____EIGHT____EIGHT______FOUR____SIX______ONE__ or gp_EGV__NINE____EIGHT____ZERO____ONE____FIVE______FOUR____SIX______ONE__ or gp_EGW__ZERO____FIVE____EIGHT____EIGHT____ONE______FOUR____SIX______ONE__ or gp_EGV__NINE____SIX____FIVE____EIGHT____FOUR______FOUR____SIX______ONE__ or gp_EGW__ZERO____ONE____THREE____FOUR____FOUR______FOUR____SIX______ONE__ or gp_EGW__ONE____ONE____FOUR____THREE____ZERO______FOUR____SIX______ONE__ or gp_EGW__ZERO____ZERO____SIX____EIGHT____THREE______FOUR____SIX______ONE__ or gp_EGV__NINE____SIX____TWO____TWO____THREE______FOUR____SIX______ONE__ or gp_EGV__NINE____FIVE____TWO____NINE____EIGHT______FOUR____SIX______ONE__ or gp_EGW__ZERO____FOUR____SEVEN____FIVE____FOUR______FOUR____SIX______ONE__ or gp_EGW__ONE____FOUR____FOUR____ONE____ZERO______FOUR____SIX______ONE__ or gp_EGW__ONE____THREE____ZERO____THREE____EIGHT______FOUR____SIX______ONE__ or gp_EGW__ONE____FIVE____TWO____FIVE____FOUR______FOUR____SIX______ONE__ or gp_EGV__NINE____EIGHT____FOUR____THREE____ONE______FOUR____SIX______ONE__ or gp_EGW__ZERO____SIX____EIGHT____SEVEN____ZERO______FOUR____SIX______ONE__ or gp_EGW__ZERO____THREE____ZERO____NINE____TWO______FOUR____SIX______ONE__ or gp_EGW__ZERO____FOUR____NINE____EIGHT____ZERO______FOUR____SIX______ONE__ or gp_EGV__NINE____THREE____EIGHT____ONE____NINE______FOUR____SIX______ONE__ or gp_EGV__NINE____ONE____EIGHT____EIGHT____THREE______FOUR____SIX______ONE__ or gp_EGV__NINE____EIGHT____ZERO____ZERO____FOUR______FOUR____SIX______ONE__ or gp_EGW__ZERO____FOUR____ONE____THREE____NINE______FOUR____SIX______ONE__ or gp_EGW__ZERO____SEVEN____FOUR____SIX____EIGHT______FOUR____SIX______ONE__ or gp_EGV__NINE____SIX____THREE____FIVE____TWO______FOUR____SIX______ONE__ or gp_EGW__ONE____TWO____THREE____TWO____ZERO______FOUR____SIX______ONE__ or gp_EGW__ONE____FOUR____FIVE____SIX____ZERO______FOUR____SIX______ONE__ or gp_EGW__ZERO____EIGHT____FOUR____EIGHT____ZERO______FOUR____SIX______ONE__ or gp_EGW__ZERO____SEVEN____SIX____FOUR____FIVE______FOUR____SIX______ONE__ or gp_EGW__ZERO____SEVEN____SEVEN____THREE____ONE______FOUR____SIX______ONE__ or gp_EGV__NINE____FOUR____SIX____ONE____THREE______FOUR____SIX______ONE__ or gp_EGV__NINE____ONE____ONE____FIVE____ZERO______FOUR____SIX______ONE__ or gp_EGW__ONE____FOUR____TWO____SEVEN____ONE______FOUR____SIX______ONE__ or gp_EGW__ZERO____EIGHT____SIX____FOUR____TWO______FOUR____SIX______ONE__ or gp_EGV__NINE____SIX____NINE____FOUR____FIVE______FOUR____SIX______ONE__ or gp_EGV__NINE____FOUR____EIGHT____EIGHT____FIVE______FOUR____SIX______ONE__ or gp_EGV__NINE____FIVE____THREE____FIVE____FOUR______FOUR____SIX______ONE__ or gp_EGW__ZERO____FOUR____SIX____THREE____ZERO______FOUR____SIX______ONE__ or gp_EGW__ZERO____SIX____SEVEN____NINE____THREE______FOUR____SIX______ONE__ or gp_EGW__ZERO____SIX____ZERO____FOUR____NINE______FOUR____SIX______ONE__ or gp_EGW__ONE____TWO____NINE____SIX____TWO______FOUR____SIX______ONE__ or gp_EGW__ONE____ZERO____THREE____NINE____NINE______FOUR____SIX______ONE__ or gp_EGW__ONE____THREE____THREE____ZERO____SIX______FOUR____SIX______ONE__ or gp_EGV__NINE____FOUR____EIGHT____NINE____TWO______FOUR____SIX______ONE__ or gp_EGW__ZERO____NINE____ONE____ONE____ZERO______FOUR____SIX______ONE__ or gp_EGW__ONE____ONE____ONE____THREE____FOUR______FOUR____SIX______ONE__ or gp_EGW__ONE____ONE____EIGHT____NINE____EIGHT______FOUR____SIX______ONE__ or gp_EGW__ZERO____ZERO____SEVEN____SEVEN____NINE______FOUR____SIX______ONE__ or gp_EGV__NINE____SEVEN____FOUR____NINE____SEVEN______FOUR____SIX______ONE__ or gp_EGV__NINE____SIX____EIGHT____SEVEN____FIVE______FOUR____SIX______ONE__ or gp_EGW__ZERO____NINE____FIVE____ONE____FOUR______FOUR____SIX______ONE__ or gp_EGW__ONE____TWO____FIVE____TWO____TWO______FOUR____SIX______ONE__ or gp_EGW__ZERO____TWO____FOUR____NINE____EIGHT______FOUR____SIX______ONE__ or gp_EGW__ONE____THREE____ZERO____FOUR____SIX______FOUR____SIX______ONE__ or gp_EGV__NINE____SIX____FOUR____SEVEN____ONE______FOUR____SIX______ONE__ or gp_EGW__ZERO____EIGHT____FIVE____TWO____THREE______FOUR____SIX______ONE__ or gp_EGW__ZERO____SEVEN____TWO____SIX____ZERO______FOUR____SIX______ONE__ or gp_EGW__ONE____ONE____ZERO____EIGHT____THREE______FOUR____SIX______ONE__ or gp_EGV__NINE____FOUR____EIGHT____EIGHT____EIGHT______FOUR____SIX______ONE__ or gp_EGW__ZERO____TWO____ONE____TWO____THREE______FOUR____SIX______ONE__ or gp_EGV__NINE____FIVE____EIGHT____THREE____NINE______FOUR____SIX______ONE__ or gp_EGW__ZERO____THREE____THREE____SEVEN____TWO______FOUR____SIX______ONE__ or gp_EGW__ONE____TWO____THREE____SEVEN____THREE______FOUR____SIX______ONE__ or gp_EGW__ZERO____THREE____ONE____THREE____FIVE______FOUR____SIX______ONE__ or gp_EGV__NINE____NINE____SIX____NINE____FIVE______FOUR____SIX______ONE__ or gp_EGW__ONE____FOUR____SEVEN____ONE____TWO______FOUR____SIX______ONE__ or gp_EGW__ONE____ONE____FIVE____SEVEN____FIVE______FOUR____SIX______ONE__ or gp_EGV__NINE____TWO____ZERO____FIVE____ZERO______FOUR____SIX______ONE__ or gp_EGW__ONE____FOUR____NINE____FIVE____FOUR______FOUR____SIX______ONE__ or gp_EGW__ZERO____SEVEN____ONE____FIVE____FIVE______FOUR____SIX______ONE__ or gp_EGV__NINE____THREE____SEVEN____EIGHT____FIVE______FOUR____SIX______ONE__ or gp_EGW__ZERO____ONE____TWO____TWO____SEVEN______FOUR____SIX______ONE__ or gp_EGW__ONE____ONE____TWO____ONE____TWO______FOUR____SIX______ONE__ or gp_EGW__ZERO____EIGHT____SEVEN____FOUR____NINE______FOUR____SIX______ONE__ or gp_EGW__ZERO____THREE____FOUR____FOUR____ZERO______FOUR____SIX______ONE__ or gp_EGV__NINE____SIX____SIX____TWO____NINE______FOUR____SIX______ONE__ or gp_EGW__ONE____THREE____FIVE____ONE____THREE______FOUR____SIX______ONE__ or gp_EGW__ZERO____THREE____SEVEN____ONE____SIX______FOUR____SIX______ONE__ or gp_EGV__NINE____NINE____ZERO____FOUR____ONE______FOUR____SIX______ONE__ or gp_EGW__ZERO____EIGHT____SEVEN____FIVE____ONE______FOUR____SIX______ONE__ or gp_EGV__NINE____FIVE____ZERO____SEVEN____THREE______FOUR____SIX______ONE__ or gp_EGW__ZERO____ZERO____TWO____TWO____ZERO______FOUR____SIX______ONE__ or gp_EGW__ONE____FOUR____ZERO____SIX____TWO______FOUR____SIX______ONE__ or gp_EGV__NINE____SIX____FIVE____SIX____ONE______FOUR____SIX______ONE__ or gp_EGV__NINE____SIX____ONE____SEVEN____FOUR______FOUR____SIX______ONE__ or gp_EGW__ONE____THREE____EIGHT____FOUR____THREE______FOUR____SIX______ONE__ or gp_EGV__NINE____TWO____ONE____FOUR____SEVEN______FOUR____SIX______ONE__ or gp_EGW__ZERO____EIGHT____SEVEN____FIVE____TWO______FOUR____SIX______ONE__ or gp_EGV__NINE____THREE____EIGHT____THREE____FIVE______FOUR____SIX______ONE__ or gp_EGV__NINE____EIGHT____ONE____TWO____SIX______FOUR____SIX______ONE__ or gp_EGV__NINE____FOUR____ZERO____TWO____FOUR______FOUR____SIX______ONE__ or gp_EGW__ONE____TWO____SIX____FIVE____FOUR______FOUR____SIX______ONE__ or gp_EGW__ZERO____SEVEN____ONE____FOUR____ONE______FOUR____SIX______ONE__ or gp_EGW__ONE____ONE____FOUR____EIGHT____SIX______FOUR____SIX______ONE__ or gp_EGV__NINE____ONE____FOUR____EIGHT____THREE______FOUR____SIX______ONE__ or gp_EGW__ZERO____THREE____SEVEN____ONE____SEVEN______FOUR____SIX______ONE__ or gp_EGW__ONE____TWO____THREE____SIX____ONE______FOUR____SIX______ONE__ or gp_EGW__ZERO____SIX____SEVEN____TWO____FIVE______FOUR____SIX______ONE__ or gp_EGV__NINE____FIVE____SIX____FIVE____EIGHT______FOUR____SIX______ONE__ or gp_EGW__ONE____TWO____ZERO____FIVE____FIVE______FOUR____SIX______ONE__ or gp_EGW__ONE____ONE____THREE____ZERO____TWO______FOUR____SIX______ONE__ or gp_EGV__NINE____SEVEN____THREE____NINE____SEVEN______FOUR____SIX______ONE__ or gp_EGV__NINE____NINE____ZERO____ONE____FOUR______FOUR____SIX______ONE__ or gp_EGV__NINE____FIVE____SEVEN____TWO____NINE______FOUR____SIX______ONE__ or gp_EGW__ZERO____FIVE____ONE____EIGHT____THREE______FOUR____SIX______ONE__ or gp_EGW__ZERO____ZERO____TWO____NINE____SEVEN______FOUR____SIX______ONE__ or gp_EGW__ONE____ZERO____TWO____TWO____SIX______FOUR____SIX______ONE__ or gp_EGW__ZERO____THREE____FOUR____NINE____TWO______FOUR____SIX______ONE__ or gp_EGW__ZERO____ZERO____FIVE____NINE____EIGHT______FOUR____SIX______ONE__ or gp_EGW__ZERO____SIX____SIX____FOUR____SEVEN______FOUR____SIX______ONE__ or gp_EGV__NINE____SEVEN____ZERO____SIX____ZERO______FOUR____SIX______ONE__ or gp_EGV__NINE____NINE____NINE____SIX____ONE______FOUR____SIX______ONE__ or gp_EGW__ZERO____ONE____ZERO____SIX____EIGHT______FOUR____SIX______ONE__ or gp_EGW__ZERO____SIX____NINE____NINE____TWO______FOUR____SIX______ONE__ or gp_EGW__ONE____ONE____ZERO____EIGHT____FOUR______FOUR____SIX______ONE__ or gp_EGW__ZERO____ONE____FOUR____NINE____FOUR______FOUR____SIX______ONE__ or gp_EGW__ZERO____NINE____TWO____SEVEN____NINE______FOUR____SIX______ONE__ or gp_EGW__ZERO____TWO____TWO____SIX____ZERO______FOUR____SIX______ONE__ or gp_EGW__ZERO____NINE____SEVEN____FOUR____NINE______FOUR____SIX______ONE__ or gp_EGW__ONE____ZERO____ZERO____ONE____EIGHT______FOUR____SIX______ONE__ or gp_EGW__ZERO____THREE____ONE____ONE____ZERO______FOUR____SIX______ONE__ or gp_EGW__ONE____ONE____ONE____ONE____SEVEN______FOUR____SIX______ONE__ or gp_EGW__ZERO____FOUR____NINE____TWO____EIGHT______FOUR____SIX______ONE__ or gp_EGV__NINE____TWO____FIVE____SIX____SIX______FOUR____SIX______ONE__ or gp_EGW__ZERO____NINE____FOUR____SEVEN____ONE______FOUR____SIX______ONE__ or gp_EGV__NINE____EIGHT____SIX____SIX____ONE______FOUR____SIX______ONE__ or gp_EGW__ZERO____NINE____THREE____ONE____FOUR______FOUR____SIX______ONE__ or gp_EGV__NINE____FIVE____SEVEN____EIGHT____EIGHT______FOUR____SIX______ONE__ or gp_EGV__NINE____THREE____EIGHT____NINE____ONE______FOUR____SIX______ONE__ or gp_EGW__ZERO____NINE____TWO____SIX____NINE______FOUR____SIX______ONE__ or gp_EGW__ONE____FIVE____THREE____ZERO____NINE______FOUR____SIX______ONE__ or gp_EGW__ONE____ZERO____FIVE____SEVEN____SIX______FOUR____SIX______ONE__ or gp_EGW__ONE____ZERO____ONE____ZERO____ZERO______FOUR____SIX______ONE__ or gp_EGW__ONE____ONE____SEVEN____NINE____THREE______FOUR____SIX______ONE__ or gp_EGW__ZERO____NINE____FOUR____SIX____FIVE______FOUR____SIX______ONE__ or gp_EGW__ZERO____FOUR____EIGHT____FIVE____ZERO______FOUR____SIX______ONE__ or gp_EGV__NINE____FIVE____TWO____SEVEN____SEVEN______FOUR____SIX______ONE__ or gp_EGW__ONE____TWO____SIX____THREE____NINE______FOUR____SIX______ONE__ or gp_EGV__NINE____TWO____THREE____EIGHT____SIX______FOUR____SIX______ONE__ or gp_EGV__NINE____EIGHT____SIX____TWO____FOUR______FOUR____SIX______ONE__ or gp_EGV__NINE____ONE____EIGHT____SIX____ONE______FOUR____SIX______ONE__ or gp_EGV__NINE____FIVE____SIX____FOUR____ZERO______FOUR____SIX______ONE__ or gp_EGW__ZERO____TWO____SEVEN____SIX____SIX______FOUR____SIX______ONE__ or gp_EGW__ONE____TWO____EIGHT____THREE____ONE______FOUR____SIX______ONE__ or gp_EGV__NINE____THREE____TWO____SEVEN____NINE______FOUR____SIX______ONE__ or gp_EGW__ZERO____FOUR____ONE____SIX____NINE______FOUR____SIX______ONE__ or gp_EGW__ONE____TWO____TWO____EIGHT____TWO______FOUR____SIX______ONE__ or gp_EGW__ONE____ZERO____FOUR____ONE____FOUR______FOUR____SIX______ONE__ or gp_EGV__NINE____THREE____SEVEN____TWO____EIGHT______FOUR____SIX______ONE__ or gp_EGW__ONE____FOUR____ZERO____ONE____SEVEN______FOUR____SIX______ONE__ or gp_EGW__ZERO____SIX____SIX____NINE____FIVE______FOUR____SIX______ONE__ or gp_EGW__ZERO____FIVE____FOUR____NINE____FOUR______FOUR____SIX______ONE__ or gp_EGW__ZERO____FOUR____TWO____SEVEN____EIGHT______FOUR____SIX______ONE__ or gp_EGW__ONE____ZERO____FOUR____ONE____SEVEN______FOUR____SIX______ONE__ or gp_EGV__NINE____ONE____FOUR____ZERO____FOUR______FOUR____SIX______ONE__ or gp_EGW__ONE____ZERO____ZERO____FIVE____THREE______FOUR____SIX______ONE__ or gp_EGW__ZERO____SIX____FIVE____NINE____SIX______FOUR____SIX______ONE__ or gp_EGV__NINE____EIGHT____SEVEN____ZERO____FIVE______FOUR____SIX______ONE__ or gp_EGV__NINE____TWO____SIX____NINE____ONE______FOUR____SIX______ONE__ or gp_EGV__NINE____THREE____NINE____FIVE____THREE______FOUR____SIX______ONE__ or gp_EGV__NINE____TWO____FOUR____EIGHT____TWO______FOUR____SIX______ONE__ or gp_EGW__ONE____FOUR____SIX____ZERO____SIX______FOUR____SIX______ONE__ or gp_EGW__ZERO____SEVEN____TWO____SIX____SEVEN______FOUR____SIX______ONE__ or gp_EGW__ZERO____SEVEN____FIVE____NINE____EIGHT______FOUR____SIX______ONE__ or gp_EGW__ZERO____SIX____SEVEN____NINE____ZERO______FOUR____SIX______ONE__ or gp_EGV__NINE____THREE____ONE____ZERO____FOUR______FOUR____SIX______ONE__ or gp_EGW__ZERO____ONE____FOUR____THREE____FIVE______FOUR____SIX______ONE__ or gp_EGW__ONE____FOUR____THREE____THREE____ZERO______FOUR____SIX______ONE__ or gp_EGW__ONE____FOUR____ZERO____SIX____ONE______FOUR____SIX______ONE__ or gp_EGW__ZERO____TWO____FOUR____THREE____ONE______FOUR____SIX______ONE__ or gp_EGW__ZERO____FOUR____TWO____SEVEN____ZERO______FOUR____SIX______ONE__ or gp_EGW__ZERO____SEVEN____ZERO____SEVEN____EIGHT______FOUR____SIX______ONE__ or gp_EGV__NINE____THREE____ONE____TWO____TWO______FOUR____SIX______ONE__ or gp_EGW__ZERO____ZERO____SEVEN____ONE____TWO______FOUR____SIX______ONE__ or gp_EGW__ZERO____ONE____NINE____EIGHT____FOUR______FOUR____SIX______ONE__ or gp_EGW__ONE____ZERO____FOUR____FIVE____NINE______FOUR____SIX______ONE__ or gp_EGW__ZERO____THREE____SEVEN____EIGHT____EIGHT______FOUR____SIX______ONE__ or gp_EGW__ZERO____FOUR____NINE____NINE____SEVEN______FOUR____SIX______ONE__ or

(continued) gp_EGW__ONE____ZERO____SEVEN____SIX____FOUR______FOUR____SIX______ONE__ or gp_EGW__ZERO____EIGHT____ZERO____THREE____SEVEN______FOUR____SIX______ONE__ or gp_EGV__NINE____NINE____THREE____ONE____SIX______FOUR____SIX______ONE__

2. CDP reductase
   CDP + a reduced thioredoxin => dCDP + an oxidized thioredoxin + H2O  (cytosol)
   Genes: gp_EGW__ZERO____NINE____FIVE____SIX____FIVE______FOUR____SIX______ONE__ or gp_EGW__ZERO____ZERO____ZERO____ONE____FIVE______FOUR____SIX______ONE__ or gp_EGV__NINE____SIX____TWO____NINE____ZERO______FOUR____SIX______ONE__ or gp_EGW__ZERO____NINE____NINE____EIGHT____SEVEN______FOUR____SIX______ONE__

3. dCDP kinase
   dCDP + ATP => dCTP + ADP  (cytosol)
   Genes: gp_EGW__ZERO____FOUR____THREE____SIX____FIVE______FOUR____SIX______ONE__ or gp_EGW__ZERO____SEVEN____SIX____SEVEN____FOUR______FOUR____SIX______ONE__ or gp_EGV__NINE____NINE____SEVEN____FIVE____ONE______FOUR____SIX______ONE__ or gp_EGW__ZERO____EIGHT____TWO____SIX____EIGHT______FOUR____SIX______ONE__ or gp_EGW__ONE____ONE____ZERO____ZERO____NINE______FOUR____SIX______ONE__ or gp_EGW__ZERO____TWO____SIX____SIX____ZERO______FOUR____SIX______ONE__ or gp_EGV__NINE____TWO____ONE____FOUR____TWO______FOUR____SIX______ONE__ or gp_EGW__ZERO____SIX____ZERO____SEVEN____EIGHT______FOUR____SIX______ONE__ or gp_EGW__ZERO____EIGHT____TWO____SIX____SEVEN______FOUR____SIX______ONE__ or gp_EGW__ZERO____FIVE____FOUR____SIX____SEVEN______FOUR____SIX______ONE__ or gp_EGV__NINE____THREE____FIVE____EIGHT____EIGHT______FOUR____SIX______ONE__ or gp_EGW__ZERO____ONE____TWO____FIVE____FIVE______FOUR____SIX______ONE__ or gp_EGV__NINE____FIVE____ZERO____FIVE____TWO______FOUR____SIX______ONE__ or gp_EGW__ONE____ONE____TWO____SIX____ONE______FOUR____SIX______ONE__ or gp_EGW__ZERO____THREE____FOUR____SEVEN____SEVEN______FOUR____SIX______ONE__ or gp_EGW__ONE____THREE____NINE____THREE____THREE______FOUR____SIX______ONE__ or gp_EGV__NINE____EIGHT____EIGHT____FIVE____THREE______FOUR____SIX______ONE__ or gp_EGV__NINE____EIGHT____SEVEN____FOUR____SEVEN______FOUR____SIX______ONE__ or gp_EGW__ZERO____FOUR____FOUR____TWO____FIVE______FOUR____SIX______ONE__ or gp_EGW__ZERO____TWO____ZERO____EIGHT____SEVEN______FOUR____SIX______ONE__

4. UDP reductase
   a reduced thioredoxin + UDP => an oxidized thioredoxin + dUDP + H2O  (cytosol)
   Genes: gp_EGW__ZERO____NINE____FIVE____SIX____FIVE______FOUR____SIX______ONE__ or gp_EGW__ZERO____ZERO____ZERO____ONE____FIVE______FOUR____SIX______ONE__ or gp_EGV__NINE____SIX____TWO____NINE____ZERO______FOUR____SIX______ONE__ or gp_EGW__ZERO____NINE____NINE____EIGHT____SEVEN______FOUR____SIX______ONE__

5. nucleoside diphosphate kinase
   dUDP + ATP => dUTP + ADP  (cytosol)
   Genes: gp_EGW__ZERO____FOUR____THREE____SIX____FIVE______FOUR____SIX______ONE__ or gp_EGW__ZERO____SEVEN____SIX____SEVEN____FOUR______FOUR____SIX______ONE__ or gp_EGW__ZERO____EIGHT____TWO____SIX____EIGHT______FOUR____SIX______ONE__ or gp_EGV__NINE____NINE____SEVEN____FIVE____ONE______FOUR____SIX______ONE__ or gp_EGW__ONE____ONE____ZERO____ZERO____NINE______FOUR____SIX______ONE__ or gp_EGW__ZERO____TWO____SIX____SIX____ZERO______FOUR____SIX______ONE__ or gp_EGV__NINE____TWO____ONE____FOUR____TWO______FOUR____SIX______ONE__ or gp_EGW__ZERO____EIGHT____TWO____SIX____SEVEN______FOUR____SIX______ONE__ or gp_EGW__ZERO____SIX____ZERO____SEVEN____EIGHT______FOUR____SIX______ONE__ or gp_EGV__NINE____THREE____FIVE____EIGHT____EIGHT______FOUR____SIX______ONE__ or gp_EGW__ZERO____FIVE____FOUR____SIX____SEVEN______FOUR____SIX______ONE__ or gp_EGW__ZERO____ONE____TWO____FIVE____FIVE______FOUR____SIX______ONE__ or gp_EGV__NINE____FIVE____ZERO____FIVE____TWO______FOUR____SIX______ONE__ or gp_EGW__ONE____ONE____TWO____SIX____ONE______FOUR____SIX______ONE__ or gp_EGW__ZERO____THREE____FOUR____SEVEN____SEVEN______FOUR____SIX______ONE__ or gp_EGW__ONE____THREE____NINE____THREE____THREE______FOUR____SIX______ONE__ or gp_EGV__NINE____EIGHT____EIGHT____FIVE____THREE______FOUR____SIX______ONE__ or gp_EGV__NINE____EIGHT____SEVEN____FOUR____SEVEN______FOUR____SIX______ONE__ or gp_EGW__ZERO____FOUR____FOUR____TWO____FIVE______FOUR____SIX______ONE__ or gp_EGW__ZERO____TWO____ZERO____EIGHT____SEVEN______FOUR____SIX______ONE__

Subsystem: pyrimidine deoxyribonucleotides de novo biosynthesis I